Cardiolipin Biosynthesis CL(20:2(11Z,14Z)/18:0/22:5(4Z,7Z,10Z,13Z,16Z)/18:4(6Z,9Z,12Z,15Z)) (SMP0238311)

Organism: Homo sapiens
Category: Metabolite Pathway / Metabolic

Reactions among these elements:
1. Dihydroxyacetone phosphate + NADH => Glycerol 3-phosphate + NAD; enzyme: Glycerol-3-phosphate dehydrogenase [NAD(+)], cytoplasmic (GPD1)
2. Eicosadienoyl-CoA + Glycerol 3-phosphate => Coenzyme A + LysoPA(20:2(11Z,14Z)/0:0); enzyme: Glycerol-3-phosphate acyltransferase (GPAM)

Proteins:
Glycerol-3-phosphate dehydrogenase [NAD(+)], cytoplasmic (GPD1, P21695); 1-Acyl-sn-glycerol-3-phosphate acyltransferase epsilon (AGPAT5, Q9NUQ2); Phosphatidate cytidylyltransferase 2 (CDS2, O95674); CDP-diacylglycerol--glycerol-3-phosphate 3-phosphatidyltransferase, mitochondrial (PGS1, Q32NB8); Phosphatidylglycerophosphatase and protein-tyrosine phosphatase 1 (PTPMT1, Q8WUK0); Cardiolipin synthase (CRLS1, Q9UJA2); Glycerol-3-phosphate acyltransferase

Genes in the diagram:
GPAM

Metabolites:
Coenzyme A; Cytidine monophosphate; Cytidine triphosphate; Dihydroxyacetone phosphate; Eicosadienoyl-CoA; Glycerol 3-phosphate; Hydrogen Ion; LysoPA(20:2(11Z,14Z)/0:0); NAD; NADH; PA(20:2(11Z,14Z)/18:0); PG(16:0/16:0); Phosphate; Pyrophosphate; Stearoyl-CoA; Water

Summary:
Cardiolipin (CL) is an important component of the inner mitochondrial membrane where it constitutes about 20% of the total lipid composition. It is essential for the optimal function of numerous enzymes that are involved in mitochondrial energy metabolism (Wikipedia). Cardiolipin biosynthesis occurs mainly in the mitochondria, but there also exists an alternative synthesis route for CDP-diacylglycerol that takes place in the endoplasmic reticulum. This second route may supplement this pathway. All membrane-localized enzymes are coloured dark green in the image. First, dihydroxyacetone phosphate (or glycerone phosphate) from glycolysis is used by the cytosolic enzyme glycerol-3-phosphate dehydrogenase [NAD(+)] to synthesize sn-glycerol 3-phosphate. Second, the mitochondrial outer membrane enzyme glycerol-3-phosphate acyltransferase esterifies an acyl-group to the sn-1 position of sn-glycerol 3-phosphate to form 1-acyl-sn-glycerol 3-phosphate (lysophosphatidic acid or LPA). Third, the enzyme 1-acyl-sn-glycerol-3-phosphate acyltransferase converts LPA into phosphatidic acid (PA or 1,2-diacyl-sn-glycerol 3-phosphate) by esterifying an acyl-group to the sn-2 position of the glycerol backbone. PA is then transferred to the inner mitochondrial membrane to continue cardiolipin synthesis. Fourth, magnesium-dependent phosphatidate cytidylyltransferase catalyzes the conversion of PA into CDP-diacylglycerol. Fifth, CDP-diacylglycerol--glycerol-3-phosphate 3-phosphatidyltransferase synthesizes phosphatidylglycerophosphate (PGP). Sixth, phosphatidylglycerophosphatase and protein-tyrosine phosphatase dephosphorylates PGP to form phosphatidylglycerol (PG). Last, cardiolipin synthase catalyzes the synthesis of cardiolipin by transferring a phosphatidyl group from a second CDP-diacylglycerol to PG. It requires a divalent metal cation cofactor.

References:
PMID 16678169, PMID 21173190, PMID 22409430, PMID 18238778, PMID 24549054, PMID 7772607, PMID 14702039, PMID 17974005